Cardiolipin Biosynthesis CL(a-13:0/i-19:0/i-20:0/i-16:0)[rac] (SMP0524231)

Organism: Mus musculus
Category: Metabolite Pathway / Metabolic

Description
Cardiolipin (CL) is an important component of the inner mitochondrial membrane where it constitutes about 20% of the total lipid composition. It is essential for the optimal function of numerous enzymes that are involved in mitochondrial energy metabolism (Wikipedia). Cardiolipin biosynthesis occurs mainly in the mitochondria, but there also exists an alternative synthesis route for CDP-diacylglycerol that takes place in the endoplasmic reticulum. This second route may supplement this pathway. All membrane-localized enzymes are coloured dark green in the image. First, dihydroxyacetone phosphate (or glycerone phosphate) from glycolysis is used by the cytosolic enzyme glycerol-3-phosphate dehydrogenase [NAD(+)] to synthesize sn-glycerol 3-phosphate. Second, the mitochondrial outer membrane enzyme glycerol-3-phosphate acyltransferase esterifies an acyl-group to the sn-1 position of sn-glycerol 3-phosphate to form 1-acyl-sn-glycerol 3-phosphate (lysophosphatidic acid or LPA). Third, the enzyme 1-acyl-sn-glycerol-3-phosphate acyltransferase converts LPA into phosphatidic acid (PA or 1,2-diacyl-sn-glycerol 3-phosphate) by esterifying an acyl-group to the sn-2 position of the glycerol backbone. PA is then transferred to the inner mitochondrial membrane to continue cardiolipin synthesis. Fourth, magnesium-dependent phosphatidate cytidylyltransferase catalyzes the conversion of PA into CDP-diacylglycerol. Fifth, CDP-diacylglycerol--glycerol-3-phosphate 3-phosphatidyltransferase synthesizes phosphatidylglycerophosphate (PGP). Sixth, phosphatidylglycerophosphatase and protein-tyrosine phosphatase dephosphorylates PGP to form phosphatidylglycerol (PG). Last, cardiolipin synthase catalyzes the synthesis of cardiolipin by transferring a phosphatidyl group from a second CDP-diacylglycerol to PG. It requires a divalent metal cation cofactor.

References
PMID 3027100, PMID 3755721, PMID 3015943, PMID 1721057, PMID 16682971, PMID 16141072